lane122s000544_bin.1.s (franciscozorrilla/soil_auxo): Coenzymes and prosthetic groups
Organism: an organism or community that the file does not name
6 reactions and 7 genes.
The model file names no subsystems; reactions are grouped by the subsystem or pathway that their identifiers have in BiGG, VMH, KEGG or MetaCyc, so a group may be only a fragment of its pathway.

reaction | equation | compartment | EC | gene rule | PMID
AHMMPS_1: 4 amino 5 hydroxymethyl 2 methylpyrimidine synthetase | 5-amino-1-(5-phospho-D-ribosyl)imidazole + H2O => 4-Amino-5-hydroxymethyl-2-methylpyrimidine + Glycolaldehyde + 0.5 O2 + Phosphate | cytosol | - | NODE_8_length_166281_cov_139_882614_111 | -
BTS_1: Biotin synthase | Dethiobiotin + 2 Sulfur => Biotin + Hydrogen sulfide | cytosol | 2.8.1.6 | NODE_2_length_1020987_cov_112_926153_758 | -
FCLT_2: Heme B synthesis reaction | Fe2+ + Protoporphyrin => 2 H+ + Protoheme | cytosol | 4.99.1.1 | NODE_1_length_2128098_cov_95_834538_144 | -
UPP3MT_2: Uroporphyrinogen methyltransferase | 2 S-Adenosyl-L-methionine + Uroporphyrinogen III => 2 S-Adenosyl-L-homocysteine + 2 H+ + Dihydrosirohydrochlorin | cytosol | 2.1.1.107 | NODE_1_length_2128098_cov_95_834538_1159 or NODE_1_length_2128098_cov_95_834538_480 | -
SHCHD2_1: Sirohydrochlorin dehydrogenase  NAD | NAD+ + Dihydrosirohydrochlorin => H+ + NADH + Sirohydrochlorin | cytosol | 1.3.1.76 | NODE_1_length_2128098_cov_95_834538_482 | -
SHCHF_2: Sirohydrochlorin ferrochetalase | Fe2+ + Sirohydrochlorin => 2 H+ + Siroheme | cytosol | 4.99.1.4 | NODE_1_length_2128098_cov_95_834538_481 | -